One subsystem of bin52.mdl (vicru93/Community-scale-metabolic-modelling-in-AD), a genome-scale metabolic model of an organism or community that the file does not name: 49 reactions and 45 genes.
The model file names no subsystems; reactions are grouped by the subsystem or pathway that their identifiers have in BiGG, VMH, KEGG or MetaCyc, so a group may be only a fragment of its pathway.

reaction | equation | compartment | EC | gene rule | PMID
2'-Deoxycytidine 5'-monophosphate phosphohydrolase | H2O + dCMP → Phosphate + Deoxycytidine | cytosol | 3.1.3.5, 3.1.3.- | bin52_SPAdes_re-assembly_contigs.fa_assembly.RAST.CDS.1159 and bin52_SPAdes_re-assembly_contigs.fa_assembly.RAST.CDS.1160_mRNA and bin52_SPAdes_re-assembly_contigs.fa_assembly.RAST.CDS.1160 and bin52_SPAdes_re-assembly_contigs.fa_assembly.RAST.CDS.1159_mRNA | -
Deoxycytidine aminohydrolase | H2O + H+ + Deoxycytidine → NH3 + Deoxyuridine | cytosol | 3.5.4.14, 3.5.4.5 | bin52_SPAdes_re-assembly_contigs.fa_assembly.RAST.CDS.49 and bin52_SPAdes_re-assembly_contigs.fa_assembly.RAST.CDS.49_mRNA | -
ATP:deoxyuridine 5'-phosphotransferase | ATP + Deoxyuridine → ADP + H+ + dUMP | cytosol | 2.7.1.21 | bin52_SPAdes_re-assembly_contigs.fa_assembly.RAST.CDS.58 and bin52_SPAdes_re-assembly_contigs.fa_assembly.RAST.CDS.58_mRNA | -
ATP:dUMP phosphotransferase | ATP + H+ + dUMP ⇌ ADP + dUDP | cytosol | 2.7.4.9, 2.7.4.4 | bin52_SPAdes_re-assembly_contigs.fa_assembly.RAST.CDS.368 and bin52_SPAdes_re-assembly_contigs.fa_assembly.RAST.CDS.368_mRNA | -
dUTP:cytidine 5'-phosphotransferase | dUTP + Cytidine ⇌ CMP + H+ + dUDP | cytosol | 2.7.1.48 | (bin52_SPAdes_re-assembly_contigs.fa_assembly.RAST.CDS.545 and bin52_SPAdes_re-assembly_contigs.fa_assembly.RAST.CDS.545_mRNA) or (bin52_SPAdes_re-assembly_contigs.fa_assembly.RAST.CDS.1332_mRNA and bin52_SPAdes_re-assembly_contigs.fa_assembly.RAST.CDS.1332) | -
dUTP:uridine 5'-phosphotransferase | Uridine + dUTP ⇌ H+ + UMP + dUDP | cytosol | 2.7.1.48 | (bin52_SPAdes_re-assembly_contigs.fa_assembly.RAST.CDS.545 and bin52_SPAdes_re-assembly_contigs.fa_assembly.RAST.CDS.545_mRNA) or (bin52_SPAdes_re-assembly_contigs.fa_assembly.RAST.CDS.1332_mRNA and bin52_SPAdes_re-assembly_contigs.fa_assembly.RAST.CDS.1332) | -
dATP:uridine 5'-phosphotransferase | dATP + Uridine ⇌ H+ + UMP + dADP | cytosol | 2.7.1.48 | (bin52_SPAdes_re-assembly_contigs.fa_assembly.RAST.CDS.545 and bin52_SPAdes_re-assembly_contigs.fa_assembly.RAST.CDS.545_mRNA) or (bin52_SPAdes_re-assembly_contigs.fa_assembly.RAST.CDS.1332_mRNA and bin52_SPAdes_re-assembly_contigs.fa_assembly.RAST.CDS.1332) | -
Uridine 5'-monophosphate phosphohydrolase | H2O + UMP → Phosphate + Uridine | cytosol | 3.1.3.5 | bin52_SPAdes_re-assembly_contigs.fa_assembly.RAST.CDS.1159 and bin52_SPAdes_re-assembly_contigs.fa_assembly.RAST.CDS.1160_mRNA and bin52_SPAdes_re-assembly_contigs.fa_assembly.RAST.CDS.1160 and bin52_SPAdes_re-assembly_contigs.fa_assembly.RAST.CDS.1159_mRNA | -
dTTP:uridine 5'-phosphotransferase | Uridine + TTP → H+ + UMP + dTDP | cytosol | 2.7.1.48 | (bin52_SPAdes_re-assembly_contigs.fa_assembly.RAST.CDS.545 and bin52_SPAdes_re-assembly_contigs.fa_assembly.RAST.CDS.545_mRNA) or (bin52_SPAdes_re-assembly_contigs.fa_assembly.RAST.CDS.1332_mRNA and bin52_SPAdes_re-assembly_contigs.fa_assembly.RAST.CDS.1332) | -
dGTP:uridine 5'-phosphotransferase | dGTP + Uridine ⇌ H+ + UMP + dGDP | cytosol | 2.7.1.48 | (bin52_SPAdes_re-assembly_contigs.fa_assembly.RAST.CDS.545 and bin52_SPAdes_re-assembly_contigs.fa_assembly.RAST.CDS.545_mRNA) or (bin52_SPAdes_re-assembly_contigs.fa_assembly.RAST.CDS.1332_mRNA and bin52_SPAdes_re-assembly_contigs.fa_assembly.RAST.CDS.1332) | -
ATP:UMP phosphotransferase | ATP + H+ + UMP ⇌ ADP + UDP | cytosol | 2.7.4.22, 2.7.4.14, 2.7.4.4 | bin52_SPAdes_re-assembly_contigs.fa_assembly.RAST.CDS.1552 and bin52_SPAdes_re-assembly_contigs.fa_assembly.RAST.CDS.978 and bin52_SPAdes_re-assembly_contigs.fa_assembly.RAST.CDS.1539 | -
dCTP:uridine 5'-phosphotransferase | Uridine + dCTP ⇌ H+ + UMP + dCDP | cytosol | 2.7.1.48 | (bin52_SPAdes_re-assembly_contigs.fa_assembly.RAST.CDS.545 and bin52_SPAdes_re-assembly_contigs.fa_assembly.RAST.CDS.545_mRNA) or (bin52_SPAdes_re-assembly_contigs.fa_assembly.RAST.CDS.1332_mRNA and bin52_SPAdes_re-assembly_contigs.fa_assembly.RAST.CDS.1332) | -
ITP:uridine 5'-phosphotransferase | ITP + Uridine ⇌ H+ + IDP + UMP | cytosol | 2.7.1.48 | bin52_SPAdes_re-assembly_contigs.fa_assembly.RAST.CDS.545 and bin52_SPAdes_re-assembly_contigs.fa_assembly.RAST.CDS.545_mRNA | -
ITP:cytidine 5'-phosphotransferase | ITP + Cytidine ⇌ CMP + H+ + IDP | cytosol | 2.7.1.48 | bin52_SPAdes_re-assembly_contigs.fa_assembly.RAST.CDS.545 and bin52_SPAdes_re-assembly_contigs.fa_assembly.RAST.CDS.545_mRNA | -
dCTP:cytidine 5'-phosphotransferase | dCTP + Cytidine ⇌ CMP + H+ + dCDP | cytosol | 2.7.1.48 | (bin52_SPAdes_re-assembly_contigs.fa_assembly.RAST.CDS.545 and bin52_SPAdes_re-assembly_contigs.fa_assembly.RAST.CDS.545_mRNA) or (bin52_SPAdes_re-assembly_contigs.fa_assembly.RAST.CDS.1332_mRNA and bin52_SPAdes_re-assembly_contigs.fa_assembly.RAST.CDS.1332) | -
dGTP:cytidine 5'-phosphotransferase | dGTP + Cytidine ⇌ CMP + H+ + dGDP | cytosol | 2.7.1.48 | (bin52_SPAdes_re-assembly_contigs.fa_assembly.RAST.CDS.545 and bin52_SPAdes_re-assembly_contigs.fa_assembly.RAST.CDS.545_mRNA) or (bin52_SPAdes_re-assembly_contigs.fa_assembly.RAST.CDS.1332_mRNA and bin52_SPAdes_re-assembly_contigs.fa_assembly.RAST.CDS.1332) | -
ATP:dTMP phosphotransferase | ATP + H+ + dTMP ⇌ ADP + dTDP | cytosol | 2.7.4.9, 2.7.4.13, 2.7.4.12 | bin52_SPAdes_re-assembly_contigs.fa_assembly.RAST.CDS.368 and bin52_SPAdes_re-assembly_contigs.fa_assembly.RAST.CDS.368_mRNA | -
ATP:dTDP phosphotransferase | ATP + dTDP → ADP + TTP | cytosol | 2.7.4.6 | - | -
dTTP:cytidine 5'-phosphotransferase | TTP + Cytidine → CMP + H+ + dTDP | cytosol | 2.7.1.48 | (bin52_SPAdes_re-assembly_contigs.fa_assembly.RAST.CDS.545 and bin52_SPAdes_re-assembly_contigs.fa_assembly.RAST.CDS.545_mRNA) or (bin52_SPAdes_re-assembly_contigs.fa_assembly.RAST.CDS.1332_mRNA and bin52_SPAdes_re-assembly_contigs.fa_assembly.RAST.CDS.1332) | -
UTP:uridine 5'-phosphotransferase | UTP + Uridine → UDP + H+ + UMP | cytosol | 2.7.1.48 | (bin52_SPAdes_re-assembly_contigs.fa_assembly.RAST.CDS.545 and bin52_SPAdes_re-assembly_contigs.fa_assembly.RAST.CDS.545_mRNA) or (bin52_SPAdes_re-assembly_contigs.fa_assembly.RAST.CDS.1332_mRNA and bin52_SPAdes_re-assembly_contigs.fa_assembly.RAST.CDS.1332) | -
Uridine:phosphate alpha-D-ribosyltransferase | Phosphate + Uridine ⇌ Uracil + Ribose 1-phosphate | cytosol | 2.4.2.2, 2.4.2.3 | bin52_SPAdes_re-assembly_contigs.fa_assembly.RAST.CDS.1749 and bin52_SPAdes_re-assembly_contigs.fa_assembly.RAST.CDS.1749_mRNA | -
uracil hydro-lyase (adding D-ribose 5-phosphate;pseudouridine-5'-phosphate-forming) | Uracil + ribose-5-phosphate → H2O + Pseudouridine 5'-phosphate | cytosol | 3.2.-.-, 4.2.1.70 | bin52_SPAdes_re-assembly_contigs.fa_assembly.RAST.CDS.886 and bin52_SPAdes_re-assembly_contigs.fa_assembly.RAST.CDS.886_mRNA | -
UMP:diphosphate phospho-alpha-D-ribosyltransferase | Uracil + PRPP → PPi + H+ + UMP | cytosol | 2.4.2.9 | bin52_SPAdes_re-assembly_contigs.fa_assembly.RAST.CDS.1087_mRNA and bin52_SPAdes_re-assembly_contigs.fa_assembly.RAST.CDS.107_mRNA and bin52_SPAdes_re-assembly_contigs.fa_assembly.RAST.CDS.107 and bin52_SPAdes_re-assembly_contigs.fa_assembly.RAST.CDS.1087 | -
GTP:uridine 5'-phosphotransferase | GTP + Uridine → GDP + H+ + UMP | cytosol | 2.7.1.48 | bin52_SPAdes_re-assembly_contigs.fa_assembly.RAST.CDS.545 and bin52_SPAdes_re-assembly_contigs.fa_assembly.RAST.CDS.545_mRNA | -
ATP:uridine 5'-phosphotransferase | ATP + Uridine → ADP + H+ + UMP | cytosol | 2.7.1.48 | bin52_SPAdes_re-assembly_contigs.fa_assembly.RAST.CDS.545 and bin52_SPAdes_re-assembly_contigs.fa_assembly.RAST.CDS.545_mRNA | -
dATP:cytidine 5'-phosphotransferase | dATP + Cytidine ⇌ CMP + H+ + dADP | cytosol | 2.7.1.48 | (bin52_SPAdes_re-assembly_contigs.fa_assembly.RAST.CDS.545 and bin52_SPAdes_re-assembly_contigs.fa_assembly.RAST.CDS.545_mRNA) or (bin52_SPAdes_re-assembly_contigs.fa_assembly.RAST.CDS.1332_mRNA and bin52_SPAdes_re-assembly_contigs.fa_assembly.RAST.CDS.1332) | -
2'-Deoxyuridine 5'-monophosphate phosphohydrolase | H2O + dUMP → Phosphate + Deoxyuridine | cytosol | 3.1.3.5 | bin52_SPAdes_re-assembly_contigs.fa_assembly.RAST.CDS.1159 and bin52_SPAdes_re-assembly_contigs.fa_assembly.RAST.CDS.1160_mRNA and bin52_SPAdes_re-assembly_contigs.fa_assembly.RAST.CDS.1160 and bin52_SPAdes_re-assembly_contigs.fa_assembly.RAST.CDS.1159_mRNA | -
5,10-Methylenetetrahydrofolate:dUMP C-methyltransferase | 5-10-Methylenetetrahydrofolate + dUMP → dTMP + Dihydrofolate | cytosol | 2.1.1.45 | bin52_SPAdes_re-assembly_contigs.fa_assembly.RAST.CDS.655 and bin52_SPAdes_re-assembly_contigs.fa_assembly.RAST.CDS.655_mRNA | -
Thymidylate 5'-phosphohydrolase | H2O + dTMP → Phosphate + Thymidine | cytosol | 3.1.3.35, 3.1.3.5 | bin52_SPAdes_re-assembly_contigs.fa_assembly.RAST.CDS.1159 and bin52_SPAdes_re-assembly_contigs.fa_assembly.RAST.CDS.1160_mRNA and bin52_SPAdes_re-assembly_contigs.fa_assembly.RAST.CDS.1160 and bin52_SPAdes_re-assembly_contigs.fa_assembly.RAST.CDS.1159_mRNA | -
ATP:thymidine 5'-phosphotransferase | ATP + Thymidine → ADP + H+ + dTMP | cytosol | 2.7.1.21 | bin52_SPAdes_re-assembly_contigs.fa_assembly.RAST.CDS.58 and bin52_SPAdes_re-assembly_contigs.fa_assembly.RAST.CDS.58_mRNA | -
(S)-Dihydroorotate amidohydrolase | H2O + S-Dihydroorotate ⇌ H+ + N-Carbamoyl-L-aspartate | cytosol | 3.5.2.3 | bin52_SPAdes_re-assembly_contigs.fa_assembly.RAST.CDS.1047 and bin52_SPAdes_re-assembly_contigs.fa_assembly.RAST.CDS.1047_mRNA | -
ATP:pseudouridine 5'-phosphotransferase | ATP + Pseudouridine → ADP + H+ + Pseudouridine 5'-phosphate | cytosol | 2.7.1.83 | bin52_SPAdes_re-assembly_contigs.fa_assembly.RAST.CDS.887_mRNA and bin52_SPAdes_re-assembly_contigs.fa_assembly.RAST.CDS.887 | -
Cytidine-5'-monophosphate phosphohydrolase | H2O + CMP → Phosphate + Cytidine | cytosol | 3.1.3.5, 3.1.3.91 | bin52_SPAdes_re-assembly_contigs.fa_assembly.RAST.CDS.1159 and bin52_SPAdes_re-assembly_contigs.fa_assembly.RAST.CDS.1160_mRNA and bin52_SPAdes_re-assembly_contigs.fa_assembly.RAST.CDS.1160 and bin52_SPAdes_re-assembly_contigs.fa_assembly.RAST.CDS.1159_mRNA | -
GTP:cytidine 5'-phosphotransferase | GTP + Cytidine → GDP + CMP + H+ | cytosol | 2.7.1.48, 2.7.1.- | bin52_SPAdes_re-assembly_contigs.fa_assembly.RAST.CDS.545 and bin52_SPAdes_re-assembly_contigs.fa_assembly.RAST.CDS.545_mRNA | -
ATP:cytidine 5'-phosphotransferase | ATP + Cytidine → ADP + CMP + H+ | cytosol | 2.7.1.48, 2.7.1.-, 2.7.1.213 | bin52_SPAdes_re-assembly_contigs.fa_assembly.RAST.CDS.545 and bin52_SPAdes_re-assembly_contigs.fa_assembly.RAST.CDS.545_mRNA | -
UTP:cytidine 5'-phosphotransferase | UTP + Cytidine → UDP + CMP + H+ | cytosol | 2.7.1.48 | bin52_SPAdes_re-assembly_contigs.fa_assembly.RAST.CDS.545 and bin52_SPAdes_re-assembly_contigs.fa_assembly.RAST.CDS.545_mRNA | -
Cytidine aminohydrolase | H2O + H+ + Cytidine → NH3 + Uridine | cytosol | 3.5.4.5 | bin52_SPAdes_re-assembly_contigs.fa_assembly.RAST.CDS.49 and bin52_SPAdes_re-assembly_contigs.fa_assembly.RAST.CDS.49_mRNA | -
Orotidine-5'-phosphate:diphosphate phospho-alpha-D-ribosyl-transferase | PRPP + Orotate → PPi + H+ + Orotidylic acid | cytosol | 2.4.2.10 | - | -
orotidine-5'-phosphate carboxy-lyase (UMP-forming) | H+ + Orotidylic acid → CO2 + UMP | cytosol | 4.1.1.23 | bin52_SPAdes_re-assembly_contigs.fa_assembly.RAST.CDS.970_mRNA and bin52_SPAdes_re-assembly_contigs.fa_assembly.RAST.CDS.970 | -
Carbamoyl-phosphate:L-aspartate carbamoyltransferase | L-Aspartate + Carbamoylphosphate → Phosphate + H+ + N-Carbamoyl-L-aspartate | cytosol | 2.1.3.2 | - | -
ATP:UDP phosphotransferase | ATP + UDP → ADP + UTP | cytosol | 2.7.4.6 | - | -
Uridine triphosphate pyrophosphohydrolase | H2O + UTP → PPi + 2 H+ + UMP | cytosol | 3.6.1.19, 3.6.1.8 | bin52_SPAdes_re-assembly_contigs.fa_assembly.RAST.CDS.1275 and bin52_SPAdes_re-assembly_contigs.fa_assembly.RAST.CDS.1275_mRNA | -
UTP:L-glutamine amido-ligase (ADP-forming) | H2O + ATP + L-Glutamine + UTP → ADP + Phosphate + L-Glutamate + CTP + 2 H+ | cytosol | 6.3.4.2 | bin52_SPAdes_re-assembly_contigs.fa_assembly.RAST.CDS.1462_mRNA and bin52_SPAdes_re-assembly_contigs.fa_assembly.RAST.CDS.1462 | -
2'-Deoxyuridine 5'-triphosphate:oxydized-thioredoxin 2'-oxidoreductase | CTP + trdrd → H2O + dCTP + trdox | cytosol | 1.17.4.2 | bin52_SPAdes_re-assembly_contigs.fa_assembly.RAST.CDS.1640 and bin52_SPAdes_re-assembly_contigs.fa_assembly.RAST.CDS.1640_mRNA | -
NADPH:oxidized-thioredoxin oxidoreductase | NADPH + H+ + trdox ⇌ NADP + trdrd | cytosol | 1.8.1.9, 1.6.4.5 | bin52_SPAdes_re-assembly_contigs.fa_assembly.RAST.CDS.679 and bin52_SPAdes_re-assembly_contigs.fa_assembly.RAST.CDS.679_mRNA and bin52_SPAdes_re-assembly_contigs.fa_assembly.RAST.CDS.329 and bin52_SPAdes_re-assembly_contigs.fa_assembly.RAST.CDS.329_mRNA | -
2'-Deoxyuridine 5'-triphosphate:oxydized-thioredoxin 2'-oxidoreductase | UTP + trdrd → H2O + dUTP + trdox | cytosol | 1.17.4.2 | bin52_SPAdes_re-assembly_contigs.fa_assembly.RAST.CDS.1640 and bin52_SPAdes_re-assembly_contigs.fa_assembly.RAST.CDS.1640_mRNA | -
dUTP nucleotidohydrolase | H2O + dUTP → PPi + 2 H+ + dUMP | cytosol | 3.6.1.19, 3.6.1.23 | bin52_SPAdes_re-assembly_contigs.fa_assembly.RAST.CDS.524_mRNA and bin52_SPAdes_re-assembly_contigs.fa_assembly.RAST.CDS.524 | -
CTP diphosphohydrolase (diphosphate-forming) | H2O + CTP → PPi + CMP + 2 H+ | cytosol | 3.6.1.8, 3.6.1.65, 3.6.1.- | bin52_SPAdes_re-assembly_contigs.fa_assembly.RAST.CDS.1275 and bin52_SPAdes_re-assembly_contigs.fa_assembly.RAST.CDS.1275_mRNA | -
UTP:ammonia ligase(ADP-forming) | ATP + NH3 + UTP → ADP + Phosphate + CTP + 2 H+ | cytosol | 6.3.4.2 | bin52_SPAdes_re-assembly_contigs.fa_assembly.RAST.CDS.1462_mRNA and bin52_SPAdes_re-assembly_contigs.fa_assembly.RAST.CDS.1462 | -

Genes: bin52_SPAdes_re-assembly_contigs.fa_assembly.RAST.CDS.545, bin52_SPAdes_re-assembly_contigs.fa_assembly.RAST.CDS.545_mRNA, bin52_SPAdes_re-assembly_contigs.fa_assembly.RAST.CDS.1332_mRNA, bin52_SPAdes_re-assembly_contigs.fa_assembly.RAST.CDS.1332, bin52_SPAdes_re-assembly_contigs.fa_assembly.RAST.CDS.1159, bin52_SPAdes_re-assembly_contigs.fa_assembly.RAST.CDS.1160_mRNA, bin52_SPAdes_re-assembly_contigs.fa_assembly.RAST.CDS.1160, bin52_SPAdes_re-assembly_contigs.fa_assembly.RAST.CDS.1159_mRNA, bin52_SPAdes_re-assembly_contigs.fa_assembly.RAST.CDS.1640, bin52_SPAdes_re-assembly_contigs.fa_assembly.RAST.CDS.1640_mRNA, bin52_SPAdes_re-assembly_contigs.fa_assembly.RAST.CDS.970_mRNA, bin52_SPAdes_re-assembly_contigs.fa_assembly.RAST.CDS.970, bin52_SPAdes_re-assembly_contigs.fa_assembly.RAST.CDS.1047, bin52_SPAdes_re-assembly_contigs.fa_assembly.RAST.CDS.1047_mRNA, bin52_SPAdes_re-assembly_contigs.fa_assembly.RAST.CDS.1275, bin52_SPAdes_re-assembly_contigs.fa_assembly.RAST.CDS.1275_mRNA, bin52_SPAdes_re-assembly_contigs.fa_assembly.RAST.CDS.887_mRNA, bin52_SPAdes_re-assembly_contigs.fa_assembly.RAST.CDS.887, bin52_SPAdes_re-assembly_contigs.fa_assembly.RAST.CDS.58, bin52_SPAdes_re-assembly_contigs.fa_assembly.RAST.CDS.58_mRNA, bin52_SPAdes_re-assembly_contigs.fa_assembly.RAST.CDS.886, bin52_SPAdes_re-assembly_contigs.fa_assembly.RAST.CDS.886_mRNA, bin52_SPAdes_re-assembly_contigs.fa_assembly.RAST.CDS.1087_mRNA, bin52_SPAdes_re-assembly_contigs.fa_assembly.RAST.CDS.107_mRNA, bin52_SPAdes_re-assembly_contigs.fa_assembly.RAST.CDS.107, bin52_SPAdes_re-assembly_contigs.fa_assembly.RAST.CDS.1087, bin52_SPAdes_re-assembly_contigs.fa_assembly.RAST.CDS.1462_mRNA, bin52_SPAdes_re-assembly_contigs.fa_assembly.RAST.CDS.1462, bin52_SPAdes_re-assembly_contigs.fa_assembly.RAST.CDS.1749, bin52_SPAdes_re-assembly_contigs.fa_assembly.RAST.CDS.1749_mRNA, bin52_SPAdes_re-assembly_contigs.fa_assembly.RAST.CDS.368, bin52_SPAdes_re-assembly_contigs.fa_assembly.RAST.CDS.368_mRNA, bin52_SPAdes_re-assembly_contigs.fa_assembly.RAST.CDS.49, bin52_SPAdes_re-assembly_contigs.fa_assembly.RAST.CDS.49_mRNA, bin52_SPAdes_re-assembly_contigs.fa_assembly.RAST.CDS.1552, bin52_SPAdes_re-assembly_contigs.fa_assembly.RAST.CDS.978, bin52_SPAdes_re-assembly_contigs.fa_assembly.RAST.CDS.1539, bin52_SPAdes_re-assembly_contigs.fa_assembly.RAST.CDS.524_mRNA, bin52_SPAdes_re-assembly_contigs.fa_assembly.RAST.CDS.524, bin52_SPAdes_re-assembly_contigs.fa_assembly.RAST.CDS.679, bin52_SPAdes_re-assembly_contigs.fa_assembly.RAST.CDS.679_mRNA, bin52_SPAdes_re-assembly_contigs.fa_assembly.RAST.CDS.329, bin52_SPAdes_re-assembly_contigs.fa_assembly.RAST.CDS.329_mRNA, bin52_SPAdes_re-assembly_contigs.fa_assembly.RAST.CDS.655, bin52_SPAdes_re-assembly_contigs.fa_assembly.RAST.CDS.655_mRNA

Subsystem: Pyrimidine metabolism